One subsystem of Path2Models BMID000000140650, a genome-scale metabolic model of Chloroflexus aurantiacus (strain ATCC 29364 / DSM 637 / Y-400-fl): 8 reactions and 9 genes.
The model assigns no subsystems; reactions are grouped by the KEGG pathway of their KEGG reaction, so a group may be only a fragment of its pathway. Arrows are two-way because the pipeline did not curate directions.

1. R03898, EC 4.2.1.35
   H2O + citraconate(2-) <-> D-erythro-3-methylmalate(2-)  (intracellular)
   Genes: Chy400_0180 or Chy400_0181

2. (2R,3S)-3-methylmalate:NAD+ oxidoreductase, EC 1.1.1.85, 1.1.1.n5
   NADH(2-) + CO(2) + 2-oxobutanoate <-> D-erythro-3-methylmalate(2-) + NAD(+)  (intracellular)
   Genes: Chy400_0047

3. (R)-2-Methylmalate hydro-lyase, EC 4.2.1.35
   H2O + citraconate(2-) <-> D-citramalate(2-)  (intracellular)
   Genes: Chy400_0180 or Chy400_0181

4. pyruvate:pyruvate acetaldehydetransferase (decarboxylating), EC 2.2.1.6, 4.1.3.18
   H(+) + 2 pyruvate <-> CO(2) + 2-acetyllactate  (intracellular)
   Genes: Chy400_0175 or MetaCyc_GHIY_176_MONOMER

5. R05076
   H2O + mesaconyl-C1-CoA <-> (2R,3S)-β-methylmalyl-CoA  (intracellular)
   Genes: Chy400_0186

6. L-erythro-3-Methylmalyl-CoA glyoxylate-lyase (propanoyl-CoA-forming), EC 4.1.3.24
   glyoxylate + propionyl-CoA(4-) <-> (2R,3S)-β-methylmalyl-CoA  (intracellular)
   Genes: Chy400_0187

7. Itaconate:CoA ligase (ADP-forming), EC 6.2.1.5
   CoA + itaconate(2-) + ATP <-> itaconyl-CoA(5-) + ADP + phosphate  (intracellular)
   Genes: Chy400_0757 or Chy400_1227

8. (3S)-citramalyl-CoA pyruvate-lyase (acetyl-CoA-forming), EC 4.1.3.22, 4.1.3.24, 4.1.3.25
   acetyl-CoA(4-) + pyruvate <-> (3S)-citramalyl-CoA(5-)  (intracellular)
   Genes: Chy400_0187

Subsystem: C5-Branched dibasic acid metabolism